Pathway: Biosynthesis of siderophore group nonribosomal peptides - Salmonella enterica subsp. enterica serovar Choleraesuis
KEGG pathway sec01053
Organism: Salmonella enterica subsp. enterica serovar Choleraesuis (Prokaryotes > Bacteria > Enterobacteria > Salmonella)
Genes are placed on KEGG's reference pathway by orthology. The organism may not use every step.
Class: Metabolism > Metabolism of terpenoids and polyketides

[Reactions]
* Chorismate <=> Isochorismate (R01717, EC 5.4.4.2). Catalysed by isochorismate synthase: entC (SCH_0626); menaquinone-specific isochorismate synthase: menF (SCH_2310).
* Isochorismate => (2S,3S)-2,3-Dihydro-2,3-dihydroxybenzoate. Isochorismate + H2O <=> (2S,3S)-2,3-Dihydro-2,3-dihydroxybenzoate + Pyruvate (R03037, EC 3.3.2.1). Catalysed by bifunctional isochorismate lyase / aryl carrier protein: entB (SCH_0628).
* (2S,3S)-2,3-Dihydro-2,3-dihydroxybenzoate => 2,3-Dihydroxybenzoate. (2S,3S)-2,3-Dihydro-2,3-dihydroxybenzoate + NAD+ <=> 2,3-Dihydroxybenzoate + NADH + H+ (R01505, EC 1.3.1.28). Catalysed by 2,3-dihydro-2,3-dihydroxybenzoate dehydrogenase: entA (SCH_0629).
* 2,3-Dihydroxybenzoate => Enterochelin. 6 ATP + 3 2,3-Dihydroxybenzoate + 3 L-Serine <=> Enterochelin + 6 AMP + 6 Diphosphate (R07644, EC 6.3.2.14). Catalysed by bifunctional isochorismate lyase / aryl carrier protein: entB; enterobactin synthetase component D / holo-[acyl-carrier protein] synthase: entD (SCH_0615); 2,3-dihydroxybenzoate---[aryl-carrier protein] ligase: entE (SCH_0627); L-serine---[L-seryl-carrier protein] ligase: entF (SCH_0619).

[Other genes on the map]
* ybdB (SCH_0630): proofreading thioesterase EntH [K24147]
